Mannan Metabolism in Prevotella baroniae DSM 16972 JCM 13447
Subsystem of EMBL GEMs Prevotella baroniae DSM 16972 JCM 13447, a genome-scale metabolic model of Prevotella baroniae DSM 16972 JCM 13447. It holds 3 reactions and 1 gene.
The model file names no subsystems; reactions are grouped by the subsystem or pathway that their identifiers have in BiGG, VMH, KEGG or MetaCyc, so a group may be only a fragment of its pathway.

1. Hydrolysis of galactomannan (extracellular)
   149 H2O + Galactomannan (n=600 repeat units mannose, alpha-1,4 man) -> 150 Galactomannan(n=4 repeat units mannose, alpha-1,4 man)  (extracellular space)
   Genes: WP_027444367.1

2. Hydrolysis of galactomannan (extracellular)
   99 H2O + Galactomannan (n=600 repeat units mannose, alpha-1,4 man) -> 100 Galactomannan(n=6 repeat units mannose, alpha-1,4 man)  (extracellular space)
   Genes: WP_027444367.1

3. Hydrolysis of galactomannan (extracellular)
   124 H2O + Galactomannan (n=600 repeat units mannose, alpha-1,4 man) -> 75 Galactomannan(n=4 repeat units mannose, alpha-1,4 man) + 50 Galactomannan(n=6 repeat units mannose, alpha-1,4 man)  (extracellular space)
   Genes: WP_027444367.1